Cardiolipin Biosynthesis CL(i-14:0/15:0/15:0/i-16:0) (SMP0312099)

Organism: Mus musculus
Category: Metabolite Pathway / Metabolic

Description:
Cardiolipin (CL) is an important component of the inner mitochondrial membrane where it constitutes about 20% of the total lipid composition. It is essential for the optimal function of numerous enzymes that are involved in mitochondrial energy metabolism (Wikipedia). Cardiolipin biosynthesis occurs mainly in the mitochondria, but there also exists an alternative synthesis route for CDP-diacylglycerol that takes place in the endoplasmic reticulum. This second route may supplement this pathway. All membrane-localized enzymes are coloured dark green in the image. First, dihydroxyacetone phosphate (or glycerone phosphate) from glycolysis is used by the cytosolic enzyme glycerol-3-phosphate dehydrogenase [NAD(+)] to synthesize sn-glycerol 3-phosphate. Second, the mitochondrial outer membrane enzyme glycerol-3-phosphate acyltransferase esterifies an acyl-group to the sn-1 position of sn-glycerol 3-phosphate to form 1-acyl-sn-glycerol 3-phosphate (lysophosphatidic acid or LPA). Third, the enzyme 1-acyl-sn-glycerol-3-phosphate acyltransferase converts LPA into phosphatidic acid (PA or 1,2-diacyl-sn-glycerol 3-phosphate) by esterifying an acyl-group to the sn-2 position of the glycerol backbone. PA is then transferred to the inner mitochondrial membrane to continue cardiolipin synthesis. Fourth, magnesium-dependent phosphatidate cytidylyltransferase catalyzes the conversion of PA into CDP-diacylglycerol. Fifth, CDP-diacylglycerol--glycerol-3-phosphate 3-phosphatidyltransferase synthesizes phosphatidylglycerophosphate (PGP). Sixth, phosphatidylglycerophosphatase and protein-tyrosine phosphatase dephosphorylates PGP to form phosphatidylglycerol (PG). Last, cardiolipin synthase catalyzes the synthesis of cardiolipin by transferring a phosphatidyl group from a second CDP-diacylglycerol to PG. It requires a divalent metal cation cofactor.

Proteins:
Glycerol-3-phosphate dehydrogenase [NAD(+)], cytoplasmic (Gpd1, P13707); Glycerol-3-phosphate dehydrogenase [NAD(+)], cytoplasmic (Gpd1, Q5DTS5); 1-Acyl-sn-glycerol-3-phosphate acyltransferase epsilon (Agpat5, Q9D1E8); 1-acyl-sn-glycerol-3-phosphate acyltransferase epsilon (Agpat5, Q8CGN6); Phosphatidate cytidylyltransferase 2 (Cds2, Q99L43); Phosphatidate cytidylyltransferase 2 (Cds2, Q6NSU1); CDP-diacylglycerol--glycerol-3-phosphate 3-phosphatidyltransferase, mitochondrial (Pgs1, Q8BHF7); CDP-diacylglycerol--glycerol-3-phosphate 3-phosphatidyltransferase, mitochondrial (Pgs1, Q8R4R7); Phosphatidylglycerophosphatase and protein-tyrosine phosphatase 1 (Ptpmt1, Q66GT5); Phosphatidylglycerophosphatase and protein-tyrosine phosphatase 1 (Ptpmt1, Q9D622); Glycerol-3-phosphate acyltransferase; Cardiolipin synthase

Genes in the diagram:
Gpam, Crls1

Metabolites:
Coenzyme A; Cytidine monophosphate; Cytidine triphosphate; Dihydroxyacetone phosphate; Glycerol 3-phosphate; Hydrogen Ion; Isotetradecanoyl-CoA; LysoPA(i-14:0/0:0); NAD; NADH; Pentadecanoyl-CoA; PG(16:0/16:0); Phosphate; Pyrophosphate; Water

Reactions among these elements:
1. Dihydroxyacetone phosphate + NADH => Glycerol 3-phosphate + NAD; catalysed by Glycerol-3-phosphate dehydrogenase [NAD(+)], cytoplasmic (Gpd1)
2. Isotetradecanoyl-CoA + Glycerol 3-phosphate => Coenzyme A + LysoPA(i-14:0/0:0); catalysed by Glycerol-3-phosphate acyltransferase

References:
PMID 3027100, PMID 3755721, PMID 3015943, PMID 1721057, PMID 16682971, PMID 16141072